One subsystem of gapfilled_cpd00009_c0 (C-CoMP-STC/GEM-mit1002), a genome-scale metabolic model of an organism or community that the file does not name: 74 reactions and 88 genes.
The model file names no subsystems; reactions are grouped by the subsystem or pathway that their identifiers have in BiGG, VMH, KEGG or MetaCyc, so a group may be only a fragment of its pathway.

- H+ [extracellular] + Fumarate [extracellular] ⇌ H+ [cytosol] + Fumarate [cytosol]. Transport of dicarboxylates, extracellular (EC 2.A.56.-.-), encoded by 2342.
- 2 H+ [cytosol] + H2 [cytosol] + Ubiquinone-8 [cytosol] → 2 H+ [extracellular] + Ubiquinol-8 [cytosol]. hydrogenase (ubiquinone-8: 2 protons) (periplasm) (EC 1.18.99.1), encoded by 3728 or 3503.
- Succinate [extracellular] + H+ [extracellular] ⇌ Succinate [cytosol] + H+ [cytosol]. Transport of succinate, extracellular (EC 2.A.56.-.-), encoded by 2342.
- H2O [cytosol] + ATP [cytosol] + Pb [cytosol] → ADP [cytosol] + Phosphate [cytosol] + H+ [cytosol] + Pb [extracellular]. Lead (Pb+2) ABC transporter, encoded by 275 or 318.
- PPi [cytosol] + H+ [cytosol] → PPi [extracellular] + H+ [extracellular]. phosphate ABC transporter permease protein, encoded by 856.
- L-Proline [extracellular] + Na+ [extracellular] ⇌ L-Proline [cytosol] + Na+ [cytosol]. Na+/Proline-L symporter, encoded by 1236 or 1805.
- H2O [cytosol] + ATP [cytosol] + Cd2+ [cytosol] → ADP [cytosol] + Phosphate [cytosol] + H+ [cytosol] + Cd2+ [extracellular]. Cadmium-translocating P-type ATPase (EC 3.6.3.3, 3.6.3.46, 3.A.3.-.-), encoded by 275 or 318.
- H+ [extracellular] + K+ [extracellular] + Cd2+ [cytosol] ⇌ H+ [cytosol] + K+ [cytosol] + Cd2+ [extracellular]. cadminum transport out via antiport, encoded by 1975 or 290 or 3714 or 1974.
- H2O [cytosol] + ATP [cytosol] + Cbl [extracellular] → ADP [cytosol] + Phosphate [cytosol] + H+ [cytosol] + Cbl [cytosol]. Cob(1)alamin transport via ABC system (periplasm) (EC 3.6.3.33), encoded by 3039 or 1341.
- H+ [extracellular] + Inosine [extracellular] ⇌ H+ [cytosol] + Inosine [cytosol]. INSt2r, encoded by 1195.
- L-Glutamate [extracellular] + Na+ [extracellular] ⇌ L-Glutamate [cytosol] + Na+ [cytosol]. Na+/glutamate symport, encoded by 1479.
- L-Glutamate [extracellular] + H+ [extracellular] ⇌ L-Glutamate [cytosol] + H+ [cytosol]. GLUt2, encoded by 1479 or 1634.
- H+ [extracellular] + Cytidine [extracellular] ⇌ H+ [cytosol] + Cytidine [cytosol]. Transport of cytidine, extracellular, encoded by 1195.
- Ca2+ [cytosol] + H+ [extracellular] ⇌ Ca2+ [extracellular] + H+ [cytosol]. calcium transport in/out via proton antiporter (EC 2.A.19.-.-), encoded by 1329 or 813.
- NADH [cytosol] + NADP [cytosol] + 2 H+ [extracellular] ⇌ NAD [cytosol] + NADPH [cytosol] + 2 H+ [cytosol]. NAD(P) transhydrogenase (periplasm) (EC 1.6.1.1), encoded by 3260 or 3788 or 3786 or 3787.
- H+ [extracellular] + Thymidine [extracellular] ⇌ H+ [cytosol] + Thymidine [cytosol]. Transport of thymidine, extracellular, encoded by 1195.
- (R)-3-Hydroxybutanoate [extracellular] ⇌ (R)-3-Hydroxybutanoate [cytosol]. transport of (r)-3-hydroxybutanoate [extraorganism-cytosol](passive), encoded by 1398.
- NH3 [extracellular] ⇌ NH3 [cytosol]. Ammonia transport via diffusion, encoded by 400 or 1749.
- H2O [cytosol] + ATP [cytosol] + Ni2+ [extracellular] → ADP [cytosol] + Phosphate [cytosol] + H+ [cytosol] + Ni2+ [cytosol]. nickel transport via ABC system (EC 3.6.3.24, 7.2.2.i), encoded by 2834 or 2836.
- H+ [extracellular] + K+ [extracellular] ⇌ H+ [cytosol] + K+ [cytosol]. potassium irreversible transport via proton symporter (EC 2.A.37.-.-), encoded by 16 or 15.
- H2O [cytosol] + ATP [cytosol] + Phosphate [extracellular] → ADP [cytosol] + 2 Phosphate [cytosol] + H+ [cytosol]. phosphate-transporting ATPase (EC 3.6.3.27, 3.A.1.7.-, 7.3.2.1), encoded by 732 or 852 or 854 or 1729 or 853.
- 0.5 O2 [cytosol] + 2.5 H+ [cytosol] + Ubiquinol-8 [cytosol] → H2O [cytosol] + 2.5 H+ [extracellular] + Ubiquinone-8 [cytosol]. cytochrome oxidase bo3 (ubiquinol-8: 2.5 protons), encoded by 1865 or 3805 or 3808 or (794 and 795) or 3806 or 3807 or ((3727 or 3504) and (3728 or 3503)).
- H+ [extracellular] + Deoxyadenosine [extracellular] ⇌ H+ [cytosol] + Deoxyadenosine [cytosol]. Transport of deoxyadenosine, extracellular, encoded by 1195.
- H+ [extracellular] + Uridine [extracellular] ⇌ H+ [cytosol] + Uridine [cytosol]. Uridine permease, encoded by 1195.
- H+ [extracellular] + Palmitate [extracellular] ⇌ H+ [cytosol] + Palmitate [cytosol]. Hexadecanoate transport via proton symport, encoded by 3769.
- H+ [extracellular] + Deoxycytidine [extracellular] ⇌ H+ [cytosol] + Deoxycytidine [cytosol]. Transport of deoxycytidine, extracellular, encoded by 3387.
- H+ [extracellular] + Carnitine [extracellular] ⇌ H+ [cytosol] + Carnitine [cytosol]. L-carnitine outward transport (H+ antiport), encoded by 73.
- H+ [extracellular] + Xylose [extracellular] ⇌ H+ [cytosol] + Xylose [cytosol]. D-xylose transport in via proton symport, encoded by 3723.
- L-Aspartate [extracellular] + H+ [extracellular] ⇌ L-Aspartate [cytosol] + H+ [cytosol]. Aspartate-H+ symport, encoded by 1479 or 1634.
- L-Alanine [extracellular] + H+ [extracellular] ⇌ L-Alanine [cytosol] + H+ [cytosol]. L-alanine transport in via proton symport, encoded by 1441.
- L-Alanine [extracellular] + Na+ [extracellular] ⇌ L-Alanine [cytosol] + Na+ [cytosol]. Alanine-Sodium symporter, encoded by 1441.
- H+ [extracellular] + XAN [extracellular] ⇌ H+ [cytosol] + XAN [cytosol]. Xanthine ion-coupled transport (EC 2.A.40.-.-), encoded by 1524.
- H+ [extracellular] + Allantoin [extracellular] ⇌ H+ [cytosol] + Allantoin [cytosol]. allantoin transport in via proton symport, encoded by 3348.
- H2O [cytosol] + ATP [cytosol] + Heme [extracellular] → ADP [cytosol] + Phosphate [cytosol] + Heme [cytosol] + H+ [cytosol]. Heme transport via ABC system, encoded by 939 or 937 or 938 or 936.
- H+ [extracellular] + D-Alanine [extracellular] ⇌ H+ [cytosol] + D-Alanine [cytosol]. D-alanine transport via proton symport (EC 2.A.3.1.-), encoded by 1441.
- H+ [extracellular] + Galactose [extracellular] ⇌ H+ [cytosol] + Galactose [cytosol]. D-galactose transport in via proton symport, encoded by 3049.
- H+ [extracellular] + Cytosine [extracellular] ⇌ H+ [cytosol] + Cytosine [cytosol]. cytosine transport in via proton symport, encoded by 3348.
- Glycine [extracellular] + Na+ [extracellular] ⇌ Glycine [cytosol] + Na+ [cytosol]. glycine transport in via sodium symport (periplasm), encoded by 2309.
- H+ [extracellular] + Thiamin [extracellular] ⇌ H+ [cytosol] + Thiamin [cytosol]. Thiamine transporter, encoded by 3348.
- H+ [extracellular] + Acetoacetate [extracellular] ⇌ H+ [cytosol] + Acetoacetate [cytosol]. acetoacetate transport via proton symport, encoded by 2470.
- H+ [extracellular] + Butyrate [extracellular] ⇌ H+ [cytosol] + Butyrate [cytosol]. Butyrate transport via proton symport, reversible, encoded by 2470.
- H+ [extracellular] + L-Lactate [extracellular] ⇌ H+ [cytosol] + L-Lactate [cytosol]. L-lactate reversible transport via proton symport, encoded by 2583.
- Phosphate [cytosol] + H+ [cytosol] → Phosphate [extracellular] + H+ [extracellular]. Inorganic phosphate transporter (EC 2.A.20.-.-), encoded by 856.
- Zn2+ [cytosol] + H+ [extracellular] + K+ [extracellular] ⇌ Zn2+ [extracellular] + H+ [cytosol] + K+ [cytosol]. ZN2t4, encoded by 1975 or 290 or 3714 or 1974.
- H2O [cytosol] + ATP [cytosol] + Sulfate [extracellular] → ADP [cytosol] + Phosphate [cytosol] + Sulfate [cytosol] + H+ [cytosol]. sulfate-transporting ATPase (EC 3.6.3.25), encoded by 1842.
- Sulfate [extracellular] + H+ [extracellular] ⇌ Sulfate [cytosol] + H+ [cytosol]. sulfate transport in via proton symport (EC 2.A.53.-.-), encoded by 678.
- H+ [cytosol] + Na+ [extracellular] ⇌ H+ [extracellular] + Na+ [cytosol]. Proton sodium antiport, encoded by 3048 or 2494 or ((72 or 3718 or 1947) and 522) or 522 or 504 or 1329 or 813 or 379.
- 2 H+ [cytosol] + Nitrate [cytosol] + Menaquinol 8 [cytosol] ⇌ H2O [cytosol] + 2 H+ [extracellular] + Nitrite [cytosol] + Menaquinone 8 [cytosol]. Nitrate reductase (Menaquinol-8) (periplasm), encoded by 681 or 679.
- 3 H+ [extracellular] + Nitrate [cytosol] + Cytochrome-C-red [cytosol] ⇌ H2O [cytosol] + Nitrite [cytosol] + Cytochrome-C-ox [cytosol]. Nitrate reductase cytochrome-c type (2 protons translocated), encoded by 680 or 681 or 679.
- H+ [extracellular] + BET [extracellular] ⇌ H+ [cytosol] + BET [cytosol]. Glycine betaine transport via proton symport, reversible (EC 2.A.1.6.-), encoded by 73.
- H+ [extracellular] + Myristic acid [extracellular] ⇌ H+ [cytosol] + Myristic acid [cytosol]. Tetradecanoate transport via proton symport, encoded by 3769.
- Mn2+ [extracellular] + H+ [extracellular] → Mn2+ [cytosol] + H+ [cytosol]. manganese transport in via proton symport (EC 2.A.55.-.-), encoded by 3070.
- H+ [extracellular] + Guanosine [extracellular] ⇌ H+ [cytosol] + Guanosine [cytosol]. Guanosine ion-coupled transport, encoded by 1195.
- 2 H+ [cytosol] + Nitrate [cytosol] + Ubiquinol-8 [cytosol] → H2O [cytosol] + 2 H+ [extracellular] + Nitrite [cytosol] + Ubiquinone-8 [cytosol]. Nitrate reductase (Ubiquinol-8) (periplasm) (EC 1.7.99.4), encoded by 681.
- H2O [cytosol] + ATP [cytosol] + Hg2+ [cytosol] → ADP [cytosol] + Phosphate [cytosol] + H+ [cytosol] + Hg2+ [extracellular]. Mercury (Hg+2) ABC transporter (periplasm), encoded by 275 or 318.
- D-Glucose [extracellular] + Phosphoenolpyruvate [cytosol] ⇌ Pyruvate [cytosol] + D-glucose-6-phosphate [cytosol]. D-glucose transport via PEP:Pyr PTS, encoded by 803.
- Phosphate [extracellular] + 3 Na+ [extracellular] ⇌ Phosphate [cytosol] + 3 Na+ [cytosol]. phosphate transport in/out via three Na+ symporter (EC 2.A.58.-.-), encoded by 3406 or 3165.
- 0.5 O2 [cytosol] + 2 H+ [cytosol] + Menaquinol 8 [cytosol] → H2O [cytosol] + 2 H+ [extracellular] + Menaquinone 8 [cytosol]. cytochrome oxidase bd (menaquinol-8: 2 protons) (periplasm), encoded by 3728 or 3503 or 795 or 3808 or 3806 or 794 or 3727 or 3504 or 1865 or 3805 or 3807.
- 0.5 O2 [cytosol] + 6 H+ [cytosol] + 2 Cytochrome c2+ [cytosol] → H2O [cytosol] + 4 H+ [extracellular] + 2 Cytochrome c3+ [cytosol]. cytochrome-c oxidase (H+/e- = 2) (EC 1.9.3.1), encoded by (4028 or 3913) and (4027 or 3914) and (3911 or 4028).
- H2O [cytosol] + ATP [cytosol] + Vitamin B12 [extracellular] → ADP [cytosol] + Phosphate [cytosol] + H+ [cytosol] + Vitamin B12 [cytosol]. Vitamin ABC transport, encoded by 3039 or 1341.
- H+ [extracellular] + Choline [extracellular] ⇌ H+ [cytosol] + Choline [cytosol]. choline transport via proton symport (periplasm), encoded by 73 or 3219.
- H+ [extracellular] + Uracil [extracellular] ⇌ H+ [cytosol] + Uracil [cytosol]. Uracil permease (EC 2.A.40.-.-), encoded by 3348.
- H+ [extracellular] + ocdca [extracellular] ⇌ H+ [cytosol] + ocdca [cytosol]. Octadecanoate transport via proton symport, encoded by 3769.
- K+ [extracellular] ⇌ K+ [cytosol]. Potassium uptake (EC 1.A.1.-.-), encoded by 1534 or 3234 or 2407 or 1692 or 3632.
- H+ [extracellular] + Adenine [extracellular] ⇌ H+ [cytosol] + Adenine [cytosol]. adenine transport in via proton symport, encoded by 1195.
- H2O [cytosol] + ATP [cytosol] + Calomide [extracellular] → ADP [cytosol] + Phosphate [cytosol] + H+ [cytosol] + Calomide [cytosol]. Adenosylcobalamin transport via ABC system (periplasm) (EC 3.6.3.33), encoded by 1341 or 3039.
- H2O [cytosol] → H2O [extracellular]. H2Ot5, no gene assigned.
- H2O [cytosol] + ATP [cytosol] + Mg [extracellular] → ADP [cytosol] + Phosphate [cytosol] + H+ [cytosol] + Mg [cytosol]. Mg2+-importing ATPase (EC 3.6.3.2, 7.2.2.m), no gene assigned.
- H2O [cytosol] + ATP [cytosol] + fe3 [extracellular] → ADP [cytosol] + Phosphate [cytosol] + H+ [cytosol] + fe3 [cytosol]. ATP phosphohydrolase (ferric-ion-transporting) (EC 3.6.3.30, 7.2.2.e), no gene assigned.
- O2 [extracellular] ⇌ O2 [cytosol]. O2 transport via diffusion, no gene assigned.
- Methanol [extracellular] ⇌ Methanol [cytosol]. Methanol diffusion, no gene assigned.
- CO2 [extracellular] ⇌ CO2 [cytosol]. CO2 transporter via diffusion, no gene assigned.
- H2O [cytosol] + ATP [cytosol] + Cu2+ [extracellular] → ADP [cytosol] + Phosphate [cytosol] + Cu2+ [cytosol] + H+ [cytosol]. Copper transport via ABC system, encoded by 2054 or 275 or 318.
- H2O [cytosol] + ATP [cytosol] + Cu2+ [cytosol] → ADP [cytosol] + Phosphate [cytosol] + Cu2+ [extracellular] + H+ [cytosol]. Copper-transporting ATPase (EC 3.6.3.-, 3.6.3.4, 3.A.3.-.-), encoded by 2054 or 275 or 318.

Subsystem: Transport